# Biosynthesis of secondary metabolites - Owariibacterium komagatae
KEGG pathway oko01110
Organism: Owariibacterium komagatae (Prokaryotes > Bacteria > Clostridia > Owariibacterium)
Derived from the reference map by orthology, which does not show that the pathway is active here.
Only part of this genome's gene assignments is listed here.
Class: Pathway map

Histidine biosynthesis, PRPP => histidine (module M00026, complete in this genome):
1. 5-Phospho-alpha-D-ribose 1-diphosphate <=> 1-(5-Phospho-D-ribosyl)-ATP. 1-(5-Phospho-D-ribosyl)-ATP + Diphosphate <=> ATP + 5-Phospho-alpha-D-ribose 1-diphosphate (R01071, EC 2.4.2.17). Catalysed by ATP phosphoribosyltransferase: hisG (Ruko_32230); ATP phosphoribosyltransferase regulatory subunit: Ruko_32220.
2. 1-(5-Phospho-D-ribosyl)-ATP <=> Phosphoribosyl-AMP. 1-(5-Phospho-D-ribosyl)-ATP + H2O <=> Phosphoribosyl-AMP + Diphosphate (R04035, EC 3.6.1.31). Catalysed by phosphoribosyl-AMP cyclohydrolase / phosphoribosyl-ATP pyrophosphohydrolase: hisIE (Ruko_32300).
3. Phosphoribosyl-AMP <=> 5-(5-Phospho-D-ribosylaminoformimino)-1-(5-phosphoribosyl)-imidazole-4-carboxamide. Phosphoribosyl-AMP + H2O <=> 5-(5-Phospho-D-ribosylaminoformimino)-1-(5-phosphoribosyl)-imidazole-4-carboxamide (R04037, EC 3.5.4.19). Catalysed by phosphoribosyl-AMP cyclohydrolase / phosphoribosyl-ATP pyrophosphohydrolase: hisIE.
4. 5-(5-Phospho-D-ribosylaminoformimino)-1-(5-phosphoribosyl)-imidazole-4-carboxamide <=> N-(5'-Phospho-D-1'-ribulosylformimino)-5-amino-1-(5''-phospho-D-ribosyl)-4-imidazolecarboxamide (R04640, EC 5.3.1.16). Catalysed by phosphoribosylformimino-5-aminoimidazole carboxamide ribotide isomerase: hisA (Ruko_32280).
5. N-(5'-Phospho-D-1'-ribulosylformimino)-5-amino-1-(5''-phospho-D-ribosyl)-4-imidazolecarboxamide <=> D-erythro-1-(Imidazol-4-yl)glycerol 3-phosphate. N-(5'-Phospho-D-1'-ribulosylformimino)-5-amino-1-(5''-phospho-D-ribosyl)-4-imidazolecarboxamide + L-Glutamine <=> D-erythro-1-(Imidazol-4-yl)glycerol 3-phosphate + 1-(5'-Phosphoribosyl)-5-amino-4-imidazolecarboxamide + L-Glutamate (R04558, EC 4.3.2.10). Catalysed by imidazole glycerol-phosphate synthase subunit HisF: wbuZ (Ruko_07710), hisF (Ruko_32290); imidazole glycerol-phosphate synthase subunit HisH: hisH_1 (Ruko_07700), hisH_2 (Ruko_32270).
6. D-erythro-1-(Imidazol-4-yl)glycerol 3-phosphate <=> 3-(Imidazol-4-yl)-2-oxopropyl phosphate. D-erythro-1-(Imidazol-4-yl)glycerol 3-phosphate <=> 3-(Imidazol-4-yl)-2-oxopropyl phosphate + H2O (R03457, EC 4.2.1.19). Catalysed by imidazoleglycerol-phosphate dehydratase: hisB (Ruko_32260).
7. 3-(Imidazol-4-yl)-2-oxopropyl phosphate <=> L-Histidinol phosphate. L-Histidinol phosphate + 2-Oxoglutarate <=> 3-(Imidazol-4-yl)-2-oxopropyl phosphate + L-Glutamate (R03243, EC 2.6.1.9). Catalysed by histidinol-phosphate aminotransferase: hisC (Ruko_32250).
8. L-Histidinol phosphate <=> L-Histidinol. L-Histidinol phosphate + H2O <=> L-Histidinol + Orthophosphate (R03013, EC 3.1.3.15). Catalysed by histidinol-phosphatase (PHP family): Ruko_32310.
9. L-Histidinol <=> L-Histidinal. L-Histidinol + NAD+ <=> L-Histidinal + NADH + H+ (R03012, EC 1.1.1.23). Catalysed by histidinol dehydrogenase: hisD (Ruko_32240).
10. L-Histidinal <=> L-Histidine. L-Histidinal + H2O + NAD+ <=> L-Histidine + NADH + H+ (R01163, EC 1.1.1.23). Catalysed by histidinol dehydrogenase: hisD.

Valine/isoleucine biosynthesis, pyruvate => valine / 2-oxobutanoate => isoleucine (module M00019, complete in this genome):
1. Pyruvate <=> (S)-2-Acetolactate. (S)-2-Acetolactate + CO2 <=> 2 Pyruvate (R00226, EC 2.2.1.6). Catalysed by acetolactate synthase I/II/III large subunit: ilvB (Ruko_00620); acetolactate synthase I/III small subunit: ilvN (Ruko_00630).
2. (S)-2-Acetolactate <=> 3-Hydroxy-3-methyl-2-oxobutanoic acid (R05071, EC 1.1.1.86). Catalysed by ketol-acid reductoisomerase: ilvC (Ruko_00640).
3. 3-Hydroxy-3-methyl-2-oxobutanoic acid <=> (R)-2,3-Dihydroxy-3-methylbutanoate. (R)-2,3-Dihydroxy-3-methylbutanoate + NADP+ <=> 3-Hydroxy-3-methyl-2-oxobutanoic acid + NADPH + H+ (R04440, EC 1.1.1.86). Catalysed by ketol-acid reductoisomerase: ilvC.
- Alternative to steps 2-3: (S)-2-Acetolactate => (R)-2,3-Dihydroxy-3-methylbutanoate. (R)-2,3-Dihydroxy-3-methylbutanoate + NADP+ <=> (S)-2-Acetolactate + NADPH + H+ (R04439, EC 1.1.1.86). Catalysed by ketol-acid reductoisomerase: ilvC.
4. (R)-2,3-Dihydroxy-3-methylbutanoate <=> 3-Methyl-2-oxobutanoic acid. (R)-2,3-Dihydroxy-3-methylbutanoate <=> 3-Methyl-2-oxobutanoic acid + H2O (R04441, EC 4.2.1.9). Catalysed by dihydroxy-acid dehydratase: ilvD_1 (Ruko_20220), Ruko_20510, ilvD_2 (Ruko_21050).
5. 3-Methyl-2-oxobutanoic acid <=> L-Valine. Reaction R01214.
6. New starting compound: 2-Oxobutanoate <=> (S)-2-Aceto-2-hydroxybutanoate. Pyruvate + 2-Oxobutanoate <=> (S)-2-Aceto-2-hydroxybutanoate + CO2 (R08648, EC 2.2.1.6). Catalysed by acetolactate synthase I/II/III large subunit: ilvB; acetolactate synthase I/III small subunit: ilvN.
7. (S)-2-Aceto-2-hydroxybutanoate <=> (R)-3-Hydroxy-3-methyl-2-oxopentanoate (R05069, EC 1.1.1.86). Catalysed by ketol-acid reductoisomerase: ilvC.
8. (R)-3-Hydroxy-3-methyl-2-oxopentanoate <=> (R)-2,3-Dihydroxy-3-methylpentanoate. (R)-2,3-Dihydroxy-3-methylpentanoate + NADP+ <=> (R)-3-Hydroxy-3-methyl-2-oxopentanoate + NADPH + H+ (R05068, EC 1.1.1.86). Catalysed by ketol-acid reductoisomerase: ilvC.
9. (R)-2,3-Dihydroxy-3-methylpentanoate <=> (S)-3-Methyl-2-oxopentanoic acid. (R)-2,3-Dihydroxy-3-methylpentanoate <=> (S)-3-Methyl-2-oxopentanoic acid + H2O (R05070, EC 4.2.1.9). Catalysed by dihydroxy-acid dehydratase: ilvD_1, Ruko_20510, ilvD_2.
10. (S)-3-Methyl-2-oxopentanoic acid <=> L-Isoleucine. Reaction R02199.

Lysine biosynthesis, DAP aminotransferase pathway, aspartate => lysine (module M00527, complete in this genome):
1. L-Aspartate <=> 4-Phospho-L-aspartate. Reaction R00480.
2. 4-Phospho-L-aspartate <=> L-Aspartate 4-semialdehyde. L-Aspartate 4-semialdehyde + Orthophosphate + NADP+ <=> 4-Phospho-L-aspartate + NADPH + H+ (R02291, EC 1.2.1.11). Catalysed by aspartate-semialdehyde dehydrogenase: asd (Ruko_03100).
3. L-Aspartate 4-semialdehyde <=> (2S,4S)-4-Hydroxy-2,3,4,5-tetrahydrodipicolinate. Reaction R10147.
4. (2S,4S)-4-Hydroxy-2,3,4,5-tetrahydrodipicolinate <=> 2,3,4,5-Tetrahydrodipicolinate. 2,3,4,5-Tetrahydrodipicolinate + NAD+ + H2O <=> (2S,4S)-4-Hydroxy-2,3,4,5-tetrahydrodipicolinate + NADH + H+ (R04198, EC 1.17.1.8). Catalysed by 4-hydroxy-tetrahydrodipicolinate reductase: dapB (Ruko_03120). Alternatively: 2,3,4,5-Tetrahydrodipicolinate + NADP+ + H2O <=> (2S,4S)-4-Hydroxy-2,3,4,5-tetrahydrodipicolinate + NADPH + H+ (R04199, EC 1.17.1.8). Catalysed by 4-hydroxy-tetrahydrodipicolinate reductase: dapB.
5. 2,3,4,5-Tetrahydrodipicolinate <=> LL-2,6-Diaminoheptanedioate. Reaction R07613.
6. LL-2,6-Diaminoheptanedioate <=> meso-2,6-Diaminoheptanedioate (R02735, EC 5.1.1.7). Catalysed by diaminopimelate epimerase: dapF (Ruko_24950).
7. meso-2,6-Diaminoheptanedioate <=> L-Lysine. Reaction R00451.

dTDP-L-Rha biosynthesis, Glc-1P => dTDP-L-Rha (module M00793, complete in this genome):
1. D-Glucose 1-phosphate <=> dTDP-glucose. dTTP + D-Glucose 1-phosphate <=> Diphosphate + dTDP-glucose (R02328, EC 2.7.7.24). Catalysed by glucose-1-phosphate thymidylyltransferase: rfbA (Ruko_31160).
2. dTDP-glucose <=> dTDP-4-oxo-6-deoxy-D-glucose. dTDP-glucose <=> dTDP-4-oxo-6-deoxy-D-glucose + H2O (R06513, EC 4.2.1.46). Catalysed by dTDP-glucose 4,6-dehydratase: rfbB (Ruko_31180).
3. dTDP-4-oxo-6-deoxy-D-glucose <=> dTDP-4-dehydro-beta-L-rhamnose (R06514, EC 5.1.3.13). Catalysed by dTDP-4-dehydrorhamnose 3,5-epimerase: rfbC (Ruko_25740).
4. dTDP-4-dehydro-beta-L-rhamnose <=> dTDP-L-rhamnose. dTDP-L-rhamnose + NADP+ <=> dTDP-4-dehydro-beta-L-rhamnose + NADPH + H+ (R02777, EC 1.1.1.133). Catalysed by dTDP-4-dehydrorhamnose reductase: rfbD (Ruko_31170).

Cysteine biosynthesis, serine => cysteine (module M00021, complete in this genome):
1. L-Serine <=> O-Acetyl-L-serine. L-Serine + Acetyl-CoA <=> O-Acetyl-L-serine + CoA (R00586, EC 2.3.1.30). Catalysed by serine O-acetyltransferase: cysE (Ruko_23160).
2. O-Acetyl-L-serine + Hydrogen sulfide <=> L-Cysteine. O-Acetyl-L-serine + Hydrogen sulfide <=> L-Cysteine + Acetate (R00897, EC 2.5.1.47). Catalysed by cysteine synthase: cysK_1 (Ruko_07210), cysK_2 (Ruko_19790), cysK_3 (Ruko_32320).

C5 isoprenoid biosynthesis, non-mevalonate pathway (module M00096, partly present):
1. D-Glyceraldehyde 3-phosphate + Pyruvate <=> 1-Deoxy-D-xylulose 5-phosphate. Pyruvate + D-Glyceraldehyde 3-phosphate <=> 1-Deoxy-D-xylulose 5-phosphate + CO2 (R05636, EC 2.2.1.7). Catalysed by 1-deoxy-D-xylulose-5-phosphate synthase: dxs (Ruko_03190).
2. 1-Deoxy-D-xylulose 5-phosphate <=> 2-C-Methyl-D-erythritol 4-phosphate. Reaction R05688.
3. 2-C-Methyl-D-erythritol 4-phosphate <=> 4-(Cytidine 5'-diphospho)-2-C-methyl-D-erythritol. 2-C-Methyl-D-erythritol 4-phosphate + CTP <=> 4-(Cytidine 5'-diphospho)-2-C-methyl-D-erythritol + Diphosphate (R05633, EC 2.7.7.60). Catalysed by 2-C-methyl-D-erythritol 4-phosphate cytidylyltransferase / 2-C-methyl-D-erythritol 2,4-cyclodiphosphate synthase: Ruko_33640.
4. 4-(Cytidine 5'-diphospho)-2-C-methyl-D-erythritol <=> 2-Phospho-4-(cytidine 5'-diphospho)-2-C-methyl-D-erythritol. 4-(Cytidine 5'-diphospho)-2-C-methyl-D-erythritol + ATP <=> 2-Phospho-4-(cytidine 5'-diphospho)-2-C-methyl-D-erythritol + ADP (R05634, EC 2.7.1.148). Catalysed by 4-diphosphocytidyl-2-C-methyl-D-erythritol kinase: ispE (Ruko_26290).
5. 2-Phospho-4-(cytidine 5'-diphospho)-2-C-methyl-D-erythritol <=> 2-C-Methyl-D-erythritol 2,4-cyclodiphosphate. 2-Phospho-4-(cytidine 5'-diphospho)-2-C-methyl-D-erythritol <=> 2-C-Methyl-D-erythritol 2,4-cyclodiphosphate + CMP (R05637, EC 4.6.1.12). Catalysed by 2-C-methyl-D-erythritol 4-phosphate cytidylyltransferase / 2-C-methyl-D-erythritol 2,4-cyclodiphosphate synthase: Ruko_33640.
6. 2-C-Methyl-D-erythritol 2,4-cyclodiphosphate <=> 1-Hydroxy-2-methyl-2-butenyl 4-diphosphate. 2-C-Methyl-D-erythritol 2,4-cyclodiphosphate + 2 Reduced ferredoxin <=> 1-Hydroxy-2-methyl-2-butenyl 4-diphosphate + H2O + 2 Oxidized ferredoxin (R08689, EC 1.17.7.1). Catalysed by (E)-4-hydroxy-3-methylbut-2-enyl-diphosphate synthase: ispG (Ruko_00860). Alternatively: 1-Hydroxy-2-methyl-2-butenyl 4-diphosphate + H2O + Oxidized flavodoxin <=> 2-C-Methyl-D-erythritol 2,4-cyclodiphosphate + Reduced flavodoxin (R10859, EC 1.17.7.3). Catalysed by (E)-4-hydroxy-3-methylbut-2-enyl-diphosphate synthase: ispG.
7. 1-Hydroxy-2-methyl-2-butenyl 4-diphosphate <=> Isopentenyl diphosphate. Reaction R05884.
8. Isopentenyl diphosphate <=> Dimethylallyl diphosphate. Reaction R01123.

Shikimate pathway, phosphoenolpyruvate + erythrose-4P => chorismate (module M00022, partly present):
1. Phosphoenolpyruvate + D-Erythrose 4-phosphate <=> 2-Dehydro-3-deoxy-D-arabino-heptonate 7-phosphate. Phosphoenolpyruvate + D-Erythrose 4-phosphate + H2O <=> 2-Dehydro-3-deoxy-D-arabino-heptonate 7-phosphate + Orthophosphate (R01826, EC 2.5.1.54). Catalysed by 3-deoxy-7-phosphoheptulonate synthase: aroF_1 (Ruko_23280), aroF_2 (Ruko_24050).
2. 2-Dehydro-3-deoxy-D-arabino-heptonate 7-phosphate <=> 3-Dehydroquinate. 2-Dehydro-3-deoxy-D-arabino-heptonate 7-phosphate <=> 3-Dehydroquinate + Orthophosphate (R03083, EC 4.2.3.4). Catalysed by 3-dehydroquinate synthase: aroB (Ruko_23240).
3. 3-Dehydroquinate <=> 3-Dehydroshikimate. 3-Dehydroquinate <=> 3-Dehydroshikimate + H2O (R03084, EC 4.2.1.10). Catalysed by 3-dehydroquinate dehydratase II: aroQ (Ruko_23270).
4. 3-Dehydroshikimate <=> Shikimate. Reaction R02413.
5. Shikimate <=> Shikimate 3-phosphate. Reaction R02412.
6. Shikimate 3-phosphate <=> 5-O-(1-Carboxyvinyl)-3-phosphoshikimate. Phosphoenolpyruvate + Shikimate 3-phosphate <=> Orthophosphate + 5-O-(1-Carboxyvinyl)-3-phosphoshikimate (R03460, EC 2.5.1.19). Catalysed by 3-phosphoshikimate 1-carboxyvinyltransferase: aroA (Ruko_23290).
7. 5-O-(1-Carboxyvinyl)-3-phosphoshikimate <=> Chorismate. 5-O-(1-Carboxyvinyl)-3-phosphoshikimate <=> Chorismate + Orthophosphate (R01714, EC 4.2.3.5). Catalysed by chorismate synthase: aroC (Ruko_23250).

Leucine biosynthesis, 2-oxoisovalerate => 2-oxoisocaproate (module M00432, partly present):
1. 3-Methyl-2-oxobutanoic acid + Acetyl-CoA <=> alpha-Isopropylmalate. alpha-Isopropylmalate + CoA <=> Acetyl-CoA + 3-Methyl-2-oxobutanoic acid + H2O (R01213, EC 2.3.3.13). Catalysed by 2-isopropylmalate synthase: Ruko_32450.
2. alpha-Isopropylmalate <=> (2R,3S)-3-Isopropylmalate. alpha-Isopropylmalate <=> 2-Isopropylmaleate + H2O (R03968, EC 4.2.1.33). Catalysed by 3-isopropylmalate/(R)-2-methylmalate dehydratase small subunit: leuD (Ruko_32430). Then: (2R,3S)-3-Isopropylmalate <=> 2-Isopropylmaleate + H2O (R04001, EC 4.2.1.33). Catalysed by 3-isopropylmalate/(R)-2-methylmalate dehydratase small subunit: leuD.
3. (2R,3S)-3-Isopropylmalate => 4-Methyl-2-oxopentanoate. (2R,3S)-3-Isopropylmalate + NAD+ <=> (2S)-2-Isopropyl-3-oxosuccinate + NADH + H+ (R04426, EC 1.1.1.85). Catalysed by 3-isopropylmalate dehydrogenase: leuB (Ruko_32420). Then: 4-Methyl-2-oxopentanoate + CO2 <=> (2S)-2-Isopropyl-3-oxosuccinate (R01652). Non-enzymatic.

C10-C20 isoprenoid biosynthesis, bacteria (module M00364, partly present):
1. Dimethylallyl diphosphate + Isopentenyl diphosphate <=> Geranyl diphosphate. Dimethylallyl diphosphate + Isopentenyl diphosphate <=> Diphosphate + Geranyl diphosphate (R01658, EC 2.5.1.1). Catalysed by geranylgeranyl diphosphate synthase, type II: Ruko_03210.
2. Geranyl diphosphate + Isopentenyl diphosphate <=> trans,trans-Farnesyl diphosphate. Geranyl diphosphate + Isopentenyl diphosphate <=> Diphosphate + trans,trans-Farnesyl diphosphate (R02003, EC 2.5.1.10). Catalysed by geranylgeranyl diphosphate synthase, type II: Ruko_03210.
3. trans,trans-Farnesyl diphosphate + Isopentenyl diphosphate <=> Geranylgeranyl diphosphate. trans,trans-Farnesyl diphosphate + Isopentenyl diphosphate <=> Diphosphate + Geranylgeranyl diphosphate (R02061, EC 2.5.1.29). Catalysed by geranylgeranyl diphosphate synthase, type II: Ruko_03210.

Threonine biosynthesis, aspartate => homoserine => threonine (module M00018, partly present):
1. L-Aspartate <=> 4-Phospho-L-aspartate. Reaction R00480.
2. 4-Phospho-L-aspartate <=> L-Aspartate 4-semialdehyde. Reaction R02291 (asd), as in step 2 of module M00527.
3. L-Aspartate 4-semialdehyde <=> L-Homoserine. Reaction R01773 or R01775.
4. L-Homoserine <=> O-Phospho-L-homoserine. ATP + L-Homoserine <=> ADP + O-Phospho-L-homoserine (R01771, EC 2.7.1.39). Catalysed by homoserine kinase: thrB (Ruko_07390).
5. O-Phospho-L-homoserine <=> L-Threonine. O-Phospho-L-homoserine + H2O <=> L-Threonine + Orthophosphate (R01466, EC 4.2.3.1). Catalysed by threonine synthase: thrC (Ruko_01130).

Further reactions:
- L-Glutamate <=> L-Glutamyl-tRNA(Glu). tRNA(Glu) + L-Glutamate + ATP <=> L-Glutamyl-tRNA(Glu) + Diphosphate + AMP (R05578, EC 6.1.1.17). Catalysed by glutamyl-tRNA synthetase: gluQRS (Ruko_16470), Ruko_20740.
- Hydroxymethylbilane <=> Uroporphyrinogen III. Hydroxymethylbilane <=> Uroporphyrinogen III + H2O (R03165, EC 4.2.1.75). Catalysed by uroporphyrinogen III methyltransferase / synthase: cobA (Ruko_30780).
- 2-Phosphoglycolate <=> Glycolate. 2-Phosphoglycolate + H2O <=> Glycolate + Orthophosphate (R01334, EC 3.1.3.18). Catalysed by phosphoglycolate phosphatase: Ruko_20250.
- Glyoxylate + L-Glutamate <=> 2-Oxoglutarate + Glycine. Glycine + 2-Oxoglutarate <=> Glyoxylate + L-Glutamate (R00372, EC 2.6.1.-). Catalysed by 2-aminoadipate transaminase: Ruko_33570.
- Glycine <=> L-Serine. 5,10-Methylenetetrahydrofolate + Glycine + H2O <=> Tetrahydrofolate + L-Serine (R00945, EC 2.1.2.1). Catalysed by glycine hydroxymethyltransferase: glyA (Ruko_10310).
- Uroporphyrinogen III <=> Precorrin 2. 2 S-Adenosyl-L-methionine + Uroporphyrinogen III <=> 2 S-Adenosyl-L-homocysteine + Precorrin 2 (R03194, EC 2.1.1.107). Catalysed by uroporphyrinogen III methyltransferase / synthase: cobA.
- L-Methionine <=> S-Adenosyl-L-methionine. Orthophosphate + Diphosphate + S-Adenosyl-L-methionine <=> ATP + L-Methionine + H2O (R00177, EC 2.5.1.6). Catalysed by S-adenosylmethionine synthetase: metK_1 (Ruko_21390), metK_2 (Ruko_33470).
- Acetyl-CoA + Oxaloacetate <=> Citrate. Citrate + CoA <=> Acetyl-CoA + H2O + Oxaloacetate (R00351, EC 2.3.3.5). Catalysed by 2-methylcitrate synthase: Ruko_33200.
- ADP-glucose <=> Amylose. ADP-glucose + Amylose <=> ADP + Amylose (R02421, EC 2.4.1.21). Catalysed by starch synthase: glgA_1 (Ruko_07850), glgA_2 (Ruko_25870).
- Amylose <=> Starch (R02110, EC 2.4.1.18). Catalysed by 1,4-alpha-glucan branching enzyme: glgB_1 (Ruko_07080), glgB_2 (Ruko_25840).
- L-Glutamine <=> Carbamoyl phosphate. 2 ATP + L-Glutamine + HCO3- + H2O <=> 2 ADP + Orthophosphate + L-Glutamate + Carbamoyl phosphate (R00575, EC 6.3.5.5). Catalysed by carbamoyl-phosphate synthase large subunit: carB (Ruko_24830); carbamoyl-phosphate synthase small subunit: carA (Ruko_24820).
- N-(L-Arginino)succinate <=> L-Arginine. N-(L-Arginino)succinate <=> Fumarate + L-Arginine (R01086, EC 4.3.2.1). Catalysed by argininosuccinate lyase: argH (Ruko_22500).
- Phenylpyruvate <=> L-Phenylalanine. L-Phenylalanine + 2-Oxoglutarate <=> Phenylpyruvate + L-Glutamate (R00694, EC 2.6.1.9). Catalysed by histidinol-phosphate aminotransferase: hisC.
- Acetaldehyde <=> Acetate. Acetaldehyde + NAD+ + H2O <=> Acetate + NADH + H+ (R00710, EC 1.2.1.3). Catalysed by aldehyde dehydrogenase (NAD+): Ruko_31430.
- Pyruvate <=> Phosphoenolpyruvate. ATP + Pyruvate <=> ADP + Phosphoenolpyruvate (R00200, EC 2.7.1.40). Catalysed by pyruvate kinase: pyk (Ruko_34820).
- Pyruvate <=> Acetyl-CoA. 2 Reduced ferredoxin + Acetyl-CoA + CO2 + 2 H+ <=> 2 Oxidized ferredoxin + Pyruvate + CoA (R01196, EC 1.2.7.1). Catalysed by pyruvate-ferredoxin/flavodoxin oxidoreductase: nifJ (Ruko_20320).
- L-Tyrosine <=> 3-(4-Hydroxyphenyl)pyruvate. L-Tyrosine + 2-Oxoglutarate <=> 3-(4-Hydroxyphenyl)pyruvate + L-Glutamate (R00734, EC 2.6.1.9). Catalysed by histidinol-phosphate aminotransferase: hisC.
- Dimethylallyl diphosphate <=> tRNA containing 6-isopentenyladenosine. Dimethylallyl diphosphate + tRNA adenine <=> Diphosphate + tRNA containing 6-isopentenyladenosine (R01122, EC 2.5.1.75). Catalysed by tRNA dimethylallyltransferase: miaA (Ruko_00920).
- 3-Phospho-D-glycerate <=> 3-Phosphonooxypyruvate. 3-Phospho-D-glycerate + NAD+ <=> 3-Phosphonooxypyruvate + NADH + H+ (R01513, EC 1.1.1.95). Catalysed by D-3-phosphoglycerate dehydrogenase / 2-oxoglutarate reductase: Ruko_23380.
- L-Serine <=> Pyruvate. L-Serine <=> Pyruvate + Ammonia (R00220, EC 4.3.1.17, 4.3.1.19). Catalysed by L-serine dehydratase: sdaAA (Ruko_26440), sdaAB (Ruko_26450); threonine dehydratase: ilvA (Ruko_00660).
- O-Phospho-L-serine <=> 3-Phosphonooxypyruvate. O-Phospho-L-serine + 2-Oxoglutarate <=> 3-Phosphonooxypyruvate + L-Glutamate (R04173, EC 2.6.1.52). Catalysed by phosphoserine aminotransferase: serC (Ruko_27970).
- 2-Phospho-D-glycerate <=> 3-Phospho-D-glycerate (R01518, EC 5.4.2.12). Catalysed by 2,3-bisphosphoglycerate-independent phosphoglycerate mutase: gpmI (Ruko_25010).
- Ammonia <=> L-Glutamine. L-Glutamine + H2O <=> L-Glutamate + Ammonia (R00256, EC 6.3.5.5). Catalysed by carbamoyl-phosphate synthase large subunit: carB; carbamoyl-phosphate synthase small subunit: carA.
- L-Proline <=> (S)-1-Pyrroline-5-carboxylate. L-Proline + NAD+ <=> (S)-1-Pyrroline-5-carboxylate + NADH + H+ (R01248, EC 1.5.1.2). Catalysed by pyrroline-5-carboxylate reductase: proC (Ruko_26360).
- L-Proline <=> (S)-1-Pyrroline-5-carboxylate. L-Proline + NADP+ <=> (S)-1-Pyrroline-5-carboxylate + NADPH + H+ (R01251, EC 1.5.1.2). Catalysed by pyrroline-5-carboxylate reductase: proC.
- ATP + Glycerol <=> ADP + sn-Glycerol 3-phosphate (R00847, EC 2.7.1.30). Catalysed by glycerol kinase: glpK (Ruko_24650).
- Links D-Glyceraldehyde and D-Glycerate. D-Glyceraldehyde + NAD+ + H2O <=> D-Glycerate + NADH + H+ (R01752, EC 1.2.1.3). Catalysed by aldehyde dehydrogenase (NAD+): Ruko_31430.
- Phosphatidate <=> CDP-diacylglycerol. CTP + Phosphatidate <=> Diphosphate + CDP-diacylglycerol (R01799, EC 2.7.7.41). Catalysed by phosphatidate cytidylyltransferase: Ruko_00830.
- sn-Glycerol 3-phosphate <=> 1-Acyl-sn-glycerol 3-phosphate. Acyl phosphate + sn-Glycerol 3-phosphate <=> 1-Acyl-sn-glycerol 3-phosphate + Orthophosphate (R12241, EC 2.3.1.275). Catalysed by acyl phosphate:glycerol-3-phosphate acyltransferase: plsY (Ruko_04590).
- D-Ribulose 5-phosphate <=> D-Xylulose 5-phosphate (R01529, EC 5.1.3.1). Catalysed by ribulose-phosphate 3-epimerase: rpe_1 (Ruko_13280), rpe_2 (Ruko_16000), rpe_3 (Ruko_24420).
- D-Fructose 6-phosphate <=> D-Fructose 1,6-bisphosphate. ATP + D-Fructose 6-phosphate <=> ADP + D-Fructose 1,6-bisphosphate (R00756, EC 2.7.1.11). Catalysed by 6-phosphofructokinase 1: pfkA (Ruko_03370).
- D-Fructose 1,6-bisphosphate <=> Glycerone phosphate + D-Glyceraldehyde 3-phosphate (R01068, EC 4.1.2.13). Catalysed by fructose-bisphosphate aldolase, class II: fba (Ruko_26460).
- D-Glyceraldehyde 3-phosphate <=> 3-Phospho-D-glyceroyl phosphate. D-Glyceraldehyde 3-phosphate + Orthophosphate + NAD+ <=> 3-Phospho-D-glyceroyl phosphate + NADH + H+ (R01061, EC 1.2.1.12). Catalysed by glyceraldehyde 3-phosphate dehydrogenase (phosphorylating): gap (Ruko_33600).
- D-Glyceraldehyde 3-phosphate + D-Fructose 6-phosphate <=> D-Erythrose 4-phosphate + D-Xylulose 5-phosphate. D-Fructose 6-phosphate + D-Glyceraldehyde 3-phosphate <=> D-Erythrose 4-phosphate + D-Xylulose 5-phosphate (R01067, EC 2.2.1.1). Catalysed by transketolase: Ruko_34700, Ruko_34710.
- D-Glyceraldehyde 3-phosphate + Sedoheptulose 7-phosphate <=> D-Xylulose 5-phosphate + D-Ribose 5-phosphate. Sedoheptulose 7-phosphate + D-Glyceraldehyde 3-phosphate <=> D-Ribose 5-phosphate + D-Xylulose 5-phosphate (R01641, EC 2.2.1.1). Catalysed by transketolase: Ruko_34700, Ruko_34710.
- D-Ribose 5-phosphate <=> D-Ribulose 5-phosphate (R01056, EC 5.3.1.6). Catalysed by ribose 5-phosphate isomerase B: rpiB_1 (Ruko_13320), rpiB_2 (Ruko_26170), rpiB_3 (Ruko_30350).
- D-Glyceraldehyde 3-phosphate + Sedoheptulose 7-phosphate <=> D-Erythrose 4-phosphate + D-Fructose 6-phosphate. Sedoheptulose 7-phosphate + D-Glyceraldehyde 3-phosphate <=> D-Erythrose 4-phosphate + D-Fructose 6-phosphate (R08575, EC 2.2.1.2). Catalysed by transaldolase: fsa (Ruko_04230).
- L-2-Aminoadipate <=> 2-Oxoadipate. L-2-Aminoadipate + 2-Oxoglutarate <=> 2-Oxoadipate + L-Glutamate (R01939, EC 2.6.1.39). Catalysed by 2-aminoadipate transaminase: Ruko_33570.
- L-Arginine <=> Urea + L-Ornithine. L-Arginine + H2O <=> L-Ornithine + Urea (R00551, EC 3.5.3.1). Catalysed by arginase: Ruko_15480.
- L-Arginine <=> Agmatine. L-Arginine <=> Agmatine + CO2 (R00566, EC 4.1.1.19). Catalysed by arginine decarboxylase: Ruko_33300.
- Agmatine <=> Putrescine. Agmatine + H2O <=> Putrescine + Urea (R01157, EC 3.5.3.11). Catalysed by agmatinase: speB (Ruko_13040).
- Isocitrate <=> 2-Oxoglutarate. Isocitrate + NAD+ <=> 2-Oxoglutarate + CO2 + NADH + H+ (R00709, EC 1.1.1.41). Catalysed by isocitrate dehydrogenase (NAD+): Ruko_04180.
- Starch <=> D-Glucose 1-phosphate. Starch + Orthophosphate <=> Amylose + D-Glucose 1-phosphate (R02111, EC 2.4.1.1). Catalysed by 4-alpha-glucanotransferase: malQ (Ruko_25970).
- L-Homoserine <=> O-Succinyl-L-homoserine. Succinyl-CoA + L-Homoserine <=> CoA + O-Succinyl-L-homoserine (R01777, EC 2.3.1.46). Catalysed by homoserine O-succinyltransferase/O-acetyltransferase: metA (Ruko_24260).
- L-Threonine <=> 2-Oxobutanoate. L-Threonine <=> 2-Oxobutanoate + Ammonia (R00996, EC 4.3.1.19). Catalysed by threonine dehydratase: ilvA.
- Aminofructose 6-phosphate <=> Iminoerythrose 4-phosphate. Aminofructose 6-phosphate + D-Ribose 5-phosphate <=> Iminoerythrose 4-phosphate + Sedoheptulose 7-phosphate (R06590, EC 2.2.1.1). Catalysed by transketolase: Ruko_34700, Ruko_34710.
- Xanthosine 5'-phosphate <=> Xanthine. Xanthosine 5'-phosphate + Diphosphate <=> Xanthine + 5-Phospho-alpha-D-ribose 1-diphosphate (R02142, EC 2.4.2.8). Catalysed by hypoxanthine phosphoribosyltransferase: hpt (Ruko_04990).
- Xanthosine <=> Xanthine. Xanthosine + Orthophosphate <=> Xanthine + alpha-D-Ribose 1-phosphate (R02297, EC 2.4.2.1). Catalysed by purine-nucleoside phosphorylase: deoD (Ruko_33160).
- L-Asparagine <=> L-Aspartate. ATP + L-Aspartate + Ammonia <=> AMP + Diphosphate + L-Asparagine (R00483, EC 6.3.1.1). Catalysed by aspartate--ammonia ligase: asnA (Ruko_24740).
- L-Asparagine <=> L-Aspartate. L-Asparagine + H2O <=> L-Aspartate + Ammonia (R00485, EC 3.5.1.1). Catalysed by L-asparaginase: ansA (Ruko_33110).
- L-Asparagine <=> L-Aspartate. ATP + L-Aspartate + L-Glutamine + H2O <=> AMP + Diphosphate + L-Asparagine + L-Glutamate (R00578, EC 6.3.5.4). Catalysed by asparagine synthase (glutamine-hydrolysing): asnB_1 (Ruko_07800), asnB_2 (Ruko_22770).
- Ethanol <=> Acetaldehyde. Ethanol + NAD+ <=> Acetaldehyde + NADH + H+ (R00754, EC 1.1.1.1). Catalysed by acetaldehyde dehydrogenase / alcohol dehydrogenase: adhE (Ruko_17840).
- 5-Phosphoribosylamine <=> 5-Phospho-alpha-D-ribose 1-diphosphate. 5-Phosphoribosylamine + Diphosphate + L-Glutamate <=> L-Glutamine + 5-Phospho-alpha-D-ribose 1-diphosphate + H2O (R01072, EC 2.4.2.14). Catalysed by amidophosphoribosyltransferase: purF (Ruko_23920).
- Apo-[acyl-carrier protein] <=> Acyl-carrier protein. CoA + Apo-[acyl-carrier protein] <=> Adenosine 3',5'-bisphosphate + Acyl-carrier protein (R01625, EC 2.7.8.7). Catalysed by holo-[acyl-carrier protein] synthase: acpS (Ruko_06480).
- (R,R)-Butane-2,3-diol <=> (R)-Acetoin. (R,R)-Butane-2,3-diol + NAD+ <=> (R)-Acetoin + NADH + H+ (R02946, EC 1.1.1.4). Catalysed by (R,R)-butanediol dehydrogenase / meso-butanediol dehydrogenase / diacetyl reductase: gutB (Ruko_21080).
- 5-Phosphoribosylamine <=> 5'-Phosphoribosylglycinamide. ATP + 5-Phosphoribosylamine + Glycine <=> ADP + Orthophosphate + 5'-Phosphoribosylglycinamide (R04144, EC 6.3.4.13). Catalysed by phosphoribosylamine---glycine ligase: purD (Ruko_23980).
- 5'-Phosphoribosylglycinamide <=> 5'-Phosphoribosyl-N-formylglycinamide. 10-Formyltetrahydrofolate + 5'-Phosphoribosylglycinamide <=> Tetrahydrofolate + 5'-Phosphoribosyl-N-formylglycinamide (R04325, EC 2.1.2.2). Catalysed by phosphoribosylglycinamide formyltransferase 1: purN (Ruko_23940).
- 2-(Formamido)-N1-(5'-phosphoribosyl)acetamidine <=> Aminoimidazole ribotide. ATP + 2-(Formamido)-N1-(5'-phosphoribosyl)acetamidine <=> ADP + Orthophosphate + Aminoimidazole ribotide (R04208, EC 6.3.3.1). Catalysed by phosphoribosylformylglycinamidine cyclo-ligase: purM (Ruko_23930).
- 5-Carboxyamino-1-(5-phospho-D-ribosyl)imidazole <=> 1-(5-Phospho-D-ribosyl)-5-amino-4-imidazolecarboxylate (R07405, EC 5.4.99.18). Catalysed by 5-(carboxyamino)imidazole ribonucleotide mutase: purE (Ruko_23900).
- 1-(5-Phospho-D-ribosyl)-5-amino-4-imidazolecarboxylate <=> 1-(5'-Phosphoribosyl)-5-amino-4-(N-succinocarboxamide)-imidazole. ATP + 1-(5-Phospho-D-ribosyl)-5-amino-4-imidazolecarboxylate + L-Aspartate <=> ADP + Orthophosphate + 1-(5'-Phosphoribosyl)-5-amino-4-(N-succinocarboxamide)-imidazole (R04591, EC 6.3.2.6). Catalysed by phosphoribosylaminoimidazole-succinocarboxamide synthase: Ruko_23910.
- 1-(5'-Phosphoribosyl)-5-amino-4-(N-succinocarboxamide)-imidazole <=> 1-(5'-Phosphoribosyl)-5-amino-4-imidazolecarboxamide. 1-(5'-Phosphoribosyl)-5-amino-4-(N-succinocarboxamide)-imidazole <=> Fumarate + 1-(5'-Phosphoribosyl)-5-amino-4-imidazolecarboxamide (R04559, EC 4.3.2.2). Catalysed by adenylosuccinate lyase: purB (Ruko_24000).
- meso-2,3-Butanediol <=> (S)-Acetoin. meso-2,3-Butanediol + NAD+ <=> (S)-Acetoin + NADH + H+ (R10504, EC 1.1.1.-). Catalysed by (R,R)-butanediol dehydrogenase / meso-butanediol dehydrogenase / diacetyl reductase: gutB.
- UDP-glucose <=> D-Glucose 1-phosphate. UTP + D-Glucose 1-phosphate <=> Diphosphate + UDP-glucose (R00289, EC 2.7.7.9). Catalysed by UTP--glucose-1-phosphate uridylyltransferase: galU (Ruko_33250).

Other genes on the map:
- ppdK (Ruko_17220): pyruvate, orthophosphate dikinase [K01006; EC 2.7.9.1]
- plsX (Ruko_34330): phosphate acyltransferase [K03621; EC 2.3.1.274]

Modules complete in this genome:
- Lysine biosynthesis, DAP aminotransferase pathway, aspartate => lysine (M00527)
- Valine/isoleucine biosynthesis, pyruvate => valine / 2-oxobutanoate => isoleucine (M00019)
- Cysteine biosynthesis, serine => cysteine (M00021)
- Histidine biosynthesis, PRPP => histidine (M00026)
- dTDP-L-Rha biosynthesis, Glc-1P => dTDP-L-Rha (M00793)
